1951596.0 (lanl/friendlyNets): Histidine metabolism
Organism: Clostridiales bacterium UBA643
15 reactions and 14 genes.
The model file names no subsystems; reactions are grouped by the subsystem or pathway that their identifiers have in BiGG, VMH, KEGG or MetaCyc, so a group may be only a fragment of its pathway.

reaction | equation | compartment | EC | gene rule | PMID
rxn02320_c0: 5-Amino-2-oxopentanoate:2-oxoglutarate aminotransferase | 2-Oxoglutarate + L-histidinol-phosphate ⇌ imidazole acetol-phosphate + L-Glutamate | cytosol | 2.6.1.9 | NLM07826.1 | -
rxn01641_c0: 5-Formiminotetrahydrofolate:L-glutamate N-formiminotransferase | L-Glutamate + 5-Formiminotetrahydrofolate ⇌ Tetrahydrofolate + N-Formimino-L-glutamate | cytosol | 2.1.2.5 | NLM08411.1 or NLM08411.1 | -
rxn00789_c0: 1-(5-phospho-D-ribosyl)-ATP:diphosphate phospho-alpha-D-ribosyl-transferase | ATP + PRPP → Phosphoribosyl-ATP + PPi + H+ | cytosol | 2.4.2.17 | NLM07828.1 | -
rxn02834_c0: Phosphoribosyl-ATP pyrophosphohydrolase | H2O + Phosphoribosyl-ATP → PPi + 2 H+ + Phosphoribosyl-AMP | cytosol | 3.6.1.31 | NLM07822.1 or NLM07821.1 | -
rxn02835_c0: 1-(5-phospho-D-ribosyl)-AMP 1,6-hydrolase | Phosphoribosyl-AMP + H2O ⇌ phosphoribosylformiminoaicar-phosphate | cytosol | 3.5.4.19 | NLM07822.1 | -
rxn03175_c0: N-(5'-Phospho-D-ribosylformimino)-5-amino-1- (5''-phospho-D-ribosyl)-4-imidazolecarboxamide ketol-isomerase | H+ + phosphoribosylformiminoaicar-phosphate ⇌ phosphoribulosylformimino-AICAR-phosphate | cytosol | 5.3.1.16 | NLM07824.1 | -
rxn03135_c0: Imidazole-glycerol-3-phosphate synthase | L-Glutamine + phosphoribulosylformimino-AICAR-phosphate → D-erythro-imidazol-glycerol-phosphate + AICAR + L-Glutamate + 2 H+ | cytosol | 2.4.2.-, 4.1.3.-, 4.3.2.10 | NLM07823.1 | -
rxn02473_c0: D-erythro-1-(Imidazol-4-yl)glycerol 3-phosphate hydro-lyase | D-erythro-imidazol-glycerol-phosphate → H2O + imidazole acetol-phosphate | cytosol | 4.2.1.19 | NLM07825.1 | -
rxn02160_c0: L-Histidinol-phosphate phosphohydrolase | H2O + L-histidinol-phosphate → L-Histidinol + Phosphate | cytosol | 3.1.3.15 | NLM07957.1 | -
rxn02159_c0: L-Histidinol:NAD+ oxidoreductase | NAD + L-Histidinol ⇌ L-Histidinal + NADH + H+ | cytosol | 1.1.1.23 | NLM07827.1 | -
rxn00863_c0: L-Histidinal:NAD+ oxidoreductase | H2O + NAD + L-Histidinal → NADH + 2 H+ + L-Histidine | cytosol | 1.1.1.23 | NLM07827.1 | -
rxn00867_c0: L-histidine ammonia-lyase (urocanate-forming) | L-Histidine → Urocanate + NH3 | cytosol | 4.3.1.3 | NLM08413.1 | -
rxn02085_c0: 4,5-Dihydro-4-oxo-5-imidazolepropanoate hydro-lyase | H+ + 4-Imidazolone-5-propanoate ⇌ H2O + Urocanate | cytosol | 4.2.1.49 | NLM08412.1 | -
rxn01642_c0: 4-imidazolone-5-propanoate amidohydrolase | 4-Imidazolone-5-propanoate + H2O + H+ → N-Formimino-L-glutamate | cytosol | 3.5.2.7 | NLM08410.1 | -
rxn02853_c0: Imidazole acetaldehyde:NAD+ oxidoreductase | Imidazole acetaldehyde + H2O + NAD → 4-Imidazoleacetate + NADH + 2 H+ | cytosol | 1.2.1.3 | NLM07755.1 | -